A KEGG organism pathway
Organism: Actinomyces viscosus (Prokaryotes > Bacteria > Actinomycetota > Actinomyces)
Projected from a reference pathway through KEGG orthologs, so not all of it need apply to this organism.

## Reaction sequence 1
1. Acetyl-[acyl-carrier protein] + Malonyl-[acyl-carrier protein] => Acetoacetyl-[acp]. Acetyl-[acyl-carrier protein] + Malonyl-[acyl-carrier protein] <=> Acetoacetyl-[acp] + CO2 + Acyl-carrier protein (R04355, EC 2.3.1.179, 2.3.1.-). Catalysed by 3-oxoacyl-[acyl-carrier-protein] synthase II: kasB (NCTC10951_00939); fatty acid synthase, bacteria type: fabF (NCTC10951_00774).
2. Acetoacetyl-[acp] => (3R)-3-Hydroxybutanoyl-[acyl-carrier protein]. (3R)-3-Hydroxybutanoyl-[acyl-carrier protein] + NADP+ <=> Acetoacetyl-[acp] + NADPH + H+ (R04533, EC 1.1.1.100, 2.3.1.-). Catalysed by 3-oxoacyl-[acyl-carrier protein] reductase: fabG_1 (NCTC10951_00534), fabG_2 (NCTC10951_01977); fatty acid synthase, bacteria type: fabF.
3. (3R)-3-Hydroxybutanoyl-[acyl-carrier protein] => But-2-enoyl-[acyl-carrier protein]. (3R)-3-Hydroxybutanoyl-[acyl-carrier protein] <=> But-2-enoyl-[acyl-carrier protein] + H2O (R04428, EC 2.3.1.-). Catalysed by fatty acid synthase, bacteria type: fabF.
4. But-2-enoyl-[acyl-carrier protein] => Butyryl-[acp]. Butyryl-[acp] + NAD+ <=> But-2-enoyl-[acyl-carrier protein] + NADH + H+ (R04429, EC 2.3.1.-). Catalysed by fatty acid synthase, bacteria type: fabF.
5. Butyryl-[acp] + Malonyl-[acyl-carrier protein] => 3-Oxohexanoyl-[acp]. Butyryl-[acp] + Malonyl-[acyl-carrier protein] <=> 3-Oxohexanoyl-[acp] + CO2 + Acyl-carrier protein (R04952, EC 2.3.1.179, 2.3.1.-). Catalysed by 3-oxoacyl-[acyl-carrier-protein] synthase II: kasB; fatty acid synthase, bacteria type: fabF.
6. 3-Oxohexanoyl-[acp] => (3R)-3-Hydroxyhexanoyl-[acyl-carrier protein]. (3R)-3-Hydroxyhexanoyl-[acyl-carrier protein] + NADP+ <=> 3-Oxohexanoyl-[acp] + NADPH + H+ (R04953, EC 1.1.1.100, 2.3.1.-). Catalysed by 3-oxoacyl-[acyl-carrier protein] reductase: fabG_1, fabG_2; fatty acid synthase, bacteria type: fabF.
7. (3R)-3-Hydroxyhexanoyl-[acyl-carrier protein] => trans-Hex-2-enoyl-[acp]. (3R)-3-Hydroxyhexanoyl-[acyl-carrier protein] <=> trans-Hex-2-enoyl-[acp] + H2O (R04954, EC 2.3.1.-). Catalysed by fatty acid synthase, bacteria type: fabF.
8. trans-Hex-2-enoyl-[acp] => Hexanoyl-[acp]. Hexanoyl-[acp] + NAD+ <=> trans-Hex-2-enoyl-[acp] + NADH + H+ (R04955, EC 2.3.1.-). Catalysed by fatty acid synthase, bacteria type: fabF.
9. Hexanoyl-[acp] + Malonyl-[acyl-carrier protein] => 3-Oxooctanoyl-[acp]. Hexanoyl-[acp] + Malonyl-[acyl-carrier protein] <=> 3-Oxooctanoyl-[acp] + CO2 + Acyl-carrier protein (R04957, EC 2.3.1.179, 2.3.1.-). Catalysed by 3-oxoacyl-[acyl-carrier-protein] synthase II: kasB; fatty acid synthase, bacteria type: fabF.
10. 3-Oxooctanoyl-[acp] => (3R)-3-Hydroxyoctanoyl-[acyl-carrier protein]. (3R)-3-Hydroxyoctanoyl-[acyl-carrier protein] + NADP+ <=> 3-Oxooctanoyl-[acp] + NADPH + H+ (R04536, EC 1.1.1.100, 2.3.1.-). Catalysed by 3-oxoacyl-[acyl-carrier protein] reductase: fabG_1, fabG_2; fatty acid synthase, bacteria type: fabF.
11. (3R)-3-Hydroxyoctanoyl-[acyl-carrier protein] => trans-Oct-2-enoyl-[acp]. (3R)-3-Hydroxyoctanoyl-[acyl-carrier protein] <=> trans-Oct-2-enoyl-[acp] + H2O (R04537, EC 2.3.1.-). Catalysed by fatty acid synthase, bacteria type: fabF.
12. trans-Oct-2-enoyl-[acp] => Octanoyl-[acp]. Octanoyl-[acp] + NAD+ <=> trans-Oct-2-enoyl-[acp] + NADH + H+ (R04958, EC 2.3.1.-). Catalysed by fatty acid synthase, bacteria type: fabF.
13. Octanoyl-[acp] + Malonyl-[acyl-carrier protein] => 3-Oxodecanoyl-[acp]. Octanoyl-[acp] + Malonyl-[acyl-carrier protein] <=> 3-Oxodecanoyl-[acp] + CO2 + Acyl-carrier protein (R04960, EC 2.3.1.179, 2.3.1.-). Catalysed by 3-oxoacyl-[acyl-carrier-protein] synthase II: kasB; fatty acid synthase, bacteria type: fabF.
14. 3-Oxodecanoyl-[acp] => (3R)-3-Hydroxydecanoyl-[acyl-carrier protein]. (3R)-3-Hydroxydecanoyl-[acyl-carrier protein] + NADP+ <=> 3-Oxodecanoyl-[acp] + NADPH (R04534, EC 1.1.1.100, 2.3.1.-). Catalysed by 3-oxoacyl-[acyl-carrier protein] reductase: fabG_1, fabG_2; fatty acid synthase, bacteria type: fabF.
15. (3R)-3-Hydroxydecanoyl-[acyl-carrier protein] => trans-Dec-2-enoyl-[acp]. (3R)-3-Hydroxydecanoyl-[acyl-carrier protein] <=> trans-Dec-2-enoyl-[acp] + H2O (R04535, EC 2.3.1.-). Catalysed by fatty acid synthase, bacteria type: fabF.
16. trans-Dec-2-enoyl-[acp] => Decanoyl-[acp]. Decanoyl-[acp] + NAD+ <=> trans-Dec-2-enoyl-[acp] + NADH + H+ (R04961, EC 2.3.1.-). Catalysed by fatty acid synthase, bacteria type: fabF.
17. Decanoyl-[acp] + Malonyl-[acyl-carrier protein] => 3-Oxododecanoyl-[acp]. Decanoyl-[acp] + Malonyl-[acyl-carrier protein] <=> 3-Oxododecanoyl-[acp] + CO2 + Acyl-carrier protein (R04963, EC 2.3.1.179, 2.3.1.-). Catalysed by 3-oxoacyl-[acyl-carrier-protein] synthase II: kasB; fatty acid synthase, bacteria type: fabF.
18. 3-Oxododecanoyl-[acp] => (3R)-3-Hydroxydodecanoyl-[acyl-carrier protein]. (3R)-3-Hydroxydodecanoyl-[acyl-carrier protein] + NADP+ <=> 3-Oxododecanoyl-[acp] + NADPH + H+ (R04964, EC 1.1.1.100, 2.3.1.-). Catalysed by 3-oxoacyl-[acyl-carrier protein] reductase: fabG_1, fabG_2; fatty acid synthase, bacteria type: fabF.
19. (3R)-3-Hydroxydodecanoyl-[acyl-carrier protein] => trans-Dodec-2-enoyl-[acp]. (3R)-3-Hydroxydodecanoyl-[acyl-carrier protein] <=> trans-Dodec-2-enoyl-[acp] + H2O (R04965, EC 2.3.1.-). Catalysed by fatty acid synthase, bacteria type: fabF.
20. trans-Dodec-2-enoyl-[acp] => Dodecanoyl-[acyl-carrier protein]. Dodecanoyl-[acyl-carrier protein] + NAD+ <=> trans-Dodec-2-enoyl-[acp] + NADH + H+ (R04724, EC 2.3.1.-). Catalysed by fatty acid synthase, bacteria type: fabF.
21. Dodecanoyl-[acyl-carrier protein] + Malonyl-[acyl-carrier protein] => 3-Oxotetradecanoyl-[acp]. Dodecanoyl-[acyl-carrier protein] + Malonyl-[acyl-carrier protein] <=> 3-Oxotetradecanoyl-[acp] + CO2 + Acyl-carrier protein (R04726, EC 2.3.1.179, 2.3.1.-). Catalysed by 3-oxoacyl-[acyl-carrier-protein] synthase II: kasB; fatty acid synthase, bacteria type: fabF.
22. 3-Oxotetradecanoyl-[acp] => (3R)-3-Hydroxytetradecanoyl-[acyl-carrier protein]. (3R)-3-Hydroxytetradecanoyl-[acyl-carrier protein] + NADP+ <=> 3-Oxotetradecanoyl-[acp] + NADPH + H+ (R04566, EC 1.1.1.100, 2.3.1.-). Catalysed by 3-oxoacyl-[acyl-carrier protein] reductase: fabG_1, fabG_2; fatty acid synthase, bacteria type: fabF.
23. (3R)-3-Hydroxytetradecanoyl-[acyl-carrier protein] => trans-Tetradec-2-enoyl-[acp]. (3R)-3-Hydroxytetradecanoyl-[acyl-carrier protein] <=> trans-Tetradec-2-enoyl-[acp] + H2O (R04568, EC 2.3.1.-). Catalysed by fatty acid synthase, bacteria type: fabF.
24. trans-Tetradec-2-enoyl-[acp] => Tetradecanoyl-[acp]. Tetradecanoyl-[acp] + NAD+ <=> trans-Tetradec-2-enoyl-[acp] + NADH + H+ (R04966, EC 2.3.1.-). Catalysed by fatty acid synthase, bacteria type: fabF.
25. Tetradecanoyl-[acp] + Malonyl-[acyl-carrier protein] => 3-Oxohexadecanoyl-[acp]. Tetradecanoyl-[acp] + Malonyl-[acyl-carrier protein] <=> 3-Oxohexadecanoyl-[acp] + CO2 + Acyl-carrier protein (R04968, EC 2.3.1.179, 2.3.1.-). Catalysed by 3-oxoacyl-[acyl-carrier-protein] synthase II: kasB; fatty acid synthase, bacteria type: fabF.
26. 3-Oxohexadecanoyl-[acp] => (3R)-3-Hydroxypalmitoyl-[acyl-carrier protein]. (3R)-3-Hydroxypalmitoyl-[acyl-carrier protein] + NADP+ <=> 3-Oxohexadecanoyl-[acp] + NADPH + H+ (R04543, EC 1.1.1.100, 2.3.1.-). Catalysed by 3-oxoacyl-[acyl-carrier protein] reductase: fabG_1, fabG_2; fatty acid synthase, bacteria type: fabF.
27. (3R)-3-Hydroxypalmitoyl-[acyl-carrier protein] => trans-Hexadec-2-enoyl-[acp]. (3R)-3-Hydroxypalmitoyl-[acyl-carrier protein] <=> trans-Hexadec-2-enoyl-[acp] + H2O (R04544, EC 2.3.1.-). Catalysed by fatty acid synthase, bacteria type: fabF.
28. trans-Hexadec-2-enoyl-[acp] => Hexadecanoyl-[acp]. Hexadecanoyl-[acp] + NAD+ <=> trans-Hexadec-2-enoyl-[acp] + NADH + H+ (R04969, EC 2.3.1.-). Catalysed by fatty acid synthase, bacteria type: fabF.

## Reaction sequence 2
1. Acetyl-CoA => Malonyl-CoA. ATP + Acetyl-CoA + HCO3- <=> ADP + Orthophosphate + Malonyl-CoA (R00742, EC 6.4.1.2). Catalysed by acetyl-CoA/propionyl-CoA/long-chain acyl-CoA carboxylase, biotin carboxylase, biotin carboxyl carrier protein: accA1 (NCTC10951_00772).
2. Malonyl-CoA => Malonyl-[acyl-carrier protein]. Malonyl-CoA + Acyl-carrier protein <=> CoA + Malonyl-[acyl-carrier protein] (R01626, EC 2.3.1.-). Catalysed by fatty acid synthase, bacteria type: fabF.
3. From the substrate of step 1: Acetyl-CoA => Acetyl-[acyl-carrier protein]. Acetyl-CoA + Acyl-carrier protein <=> CoA + Acetyl-[acyl-carrier protein] (R01624, EC 2.3.1.-). Catalysed by fatty acid synthase, bacteria type: fabF.
4. Acetyl-[acyl-carrier protein] + Malonyl-[acyl-carrier protein] => Acetoacetyl-[acp]. Reaction R04355 (kasB, fabF), as in step 1 of reaction sequence 1.
  Alternative to steps 3-4: Acetyl-CoA + Malonyl-[acyl-carrier protein] => Acetoacetyl-[acp]. Acetyl-CoA + Malonyl-[acyl-carrier protein] <=> Acetoacetyl-[acp] + CoA + CO2 (R10707, EC 2.3.1.180). Catalysed by 3-oxoacyl-[acyl-carrier-protein] synthase III: NCTC10951_00720.

## Further reactions
  Hexadecanoic acid => Palmitoyl-CoA. ATP + Hexadecanoic acid + CoA <=> AMP + Palmitoyl-CoA + Diphosphate (R01280, EC 6.2.1.3). Catalysed by long-chain-fatty-acid---CoA ligase: aas (NCTC10951_00712), fadD_1 (NCTC10951_01096), fadD_2 (NCTC10951_01097), NCTC10951_01239, NCTC10951_01240.
  Hexadecanoyl-[acp] => 3-Oxostearoyl-[acp]. Hexadecanoyl-[acp] + Malonyl-[acyl-carrier protein] <=> 3-Oxostearoyl-[acp] + Acyl-carrier protein + CO2 (R07762, EC 2.3.1.179, 2.3.1.-). Catalysed by 3-oxoacyl-[acyl-carrier-protein] synthase II: kasB; fatty acid synthase, bacteria type: fabF.
  3-Oxostearoyl-[acp] => (3R)-3-Hydroxyoctadecanoyl-[acyl-carrier protein]. 3-Oxostearoyl-[acp] + NADPH + H+ <=> (3R)-3-Hydroxyoctadecanoyl-[acyl-carrier protein] + NADP+ (R07763, EC 1.1.1.100, 2.3.1.-). Catalysed by 3-oxoacyl-[acyl-carrier protein] reductase: fabG_1, fabG_2; fatty acid synthase, bacteria type: fabF.
  (3R)-3-Hydroxyoctadecanoyl-[acyl-carrier protein] => (2E)-Octadecenoyl-[acp]. (3R)-3-Hydroxyoctadecanoyl-[acyl-carrier protein] <=> (2E)-Octadecenoyl-[acp] + H2O (R07764, EC 2.3.1.-). Catalysed by fatty acid synthase, bacteria type: fabF.
  (2E)-Octadecenoyl-[acp] => Octadecanoyl-[acyl-carrier protein]. (2E)-Octadecenoyl-[acp] + NADH + H+ <=> Octadecanoyl-[acyl-carrier protein] + NAD+ (R07765, EC 2.3.1.-). Catalysed by fatty acid synthase, bacteria type: fabF.
  Hexadecanoyl-[acp] => Palmitoyl-CoA. Hexadecanoyl-[acp] + CoA <=> Palmitoyl-CoA + Acyl-carrier protein (R10700, EC 2.3.1.-). Catalysed by fatty acid synthase, bacteria type: fabF.

The pathway described above: Fatty acid metabolism - Actinomyces viscosus
KEGG pathway avc01212
Class: Pathway map

## Modules complete in this genome
  beta-Oxidation, acyl-CoA synthesis (M00086)
  Fatty acid biosynthesis, elongation (M00083)
